Organism: Saccharomyces cerevisiae
Category: Metabolic

Description
The biosynthesis of cardiolipin (CL) begins in the endoplasmic reticulum. Glycerone phosphate interacts with an NADPH resulting in the release of NADP and glycerol 3-phosphate. Glycerol 3-phosphate reacts with glycerol-3-phosphate O-acyltransferase resulting in the release of 1-acyl-sn-glycerol 3-phosphate (lysophosphatidic acid or LysoPA). The resulting compound reacts with an acyl-CoA via lysophosphatidate acyltransferase, resulting in the release of a phosphatidic acid (PA or 1,2-diacyl-sn-glycerol 3-phosphate). Phosphatidic acid is transported to the mitochondrial outer membrane. Once in, it gets transported into the mitochondrial inner membrane. The phosphatidic acid reacts with cytidine triphosphate through a phosphatidate cytidyltransferase resulting in the release of a CDP-diacylglycerol (CDP-DG). The resulting compound reacts with a glycerol 3-phosphate through a CDP-diacylglycerol-glycerol-3-phosphate 3-phosphatidyltransferase resulting in the release of cytidine monophosphate and phosphatidylglycerophosphate (PGP). PGP reacts with phosphatidylglycerophosphatase GEP4 resulting in the release of phosphatidylglycerol (PG). PG reacts with a CDP-DG through a cardiolipin synthase resulting in the release of CL and cytidine monophosphate. Cardiolipin remodelling begins with the removal of an acyl chain to form 1-monolysocardiolipin (1-MLCL) via the lipase Cld1p. This is followed by the enzyme Taz1p transferring an acyl chain from a phospholipid (e.g. phosphatidylcholine) to reform cardiolipin.

Proteins
Glycerol-3-phosphate O-acyltransferase 2 (GPT2, P36148); Glycerol-3-phosphate O-acyltransferase 1 (SCT1, P32784); acyl-CoA:lyso-phospholipid acyltransferase (ALE1, Q08548); Probable 1-acyl-sn-glycerol-3-phosphate acyltransferase (SLC1, P33333); Lipase 4 (TGL4, P36165); Lysophosphatidic acid:oleoyl-CoA acyltransferase 1 (LOA1, Q06508); Lipase 5 (TGL5, Q12043); CDP-diacylglycerol--glycerol-3-phosphate 3-phosphatidyltransferase (PGS1, P25578); Phosphatidate cytidylyltransferase, mitochondrial (TAM41, P53230); Phosphatidylglycerophosphatase GEP4, mitochondrial (GEP4, P38812); Protein UPS1, mitochondrial (UPS1, Q05776); Mitochondrial distribution and morphology protein 34 (MDM34, P53083); Phosphatidate cytidylyltransferase (CDS1, P38221); Mitochondrial distribution and morphology protein 35 (MDM35, O60200); Maintenance of mitochondrial morphology protein 1 (MMM1, P41800); Mitochondrial distribution and morphology protein 10 (MDM10, P18409); Mitochondrial distribution and morphology protein 12 (MDM12, Q92328); Cardiolipin synthase (CMP-forming) (CRD1, Q07560); lipase Cldp1 (CENPK1137D_3078, N1P9W4); transacylase Taz1p (CENPK1137D_1833, N1NWI7)

Metabolites
(2E)-Hexadecenoyl-CoA; 1-MLCL(0:0/16:0/16:0/16:0); 1-palmitoylglycerol 3-phosphate; 2-MLCL(16:0/16:0/16:0/0:0); CDP-DG(15:1(11Z)/15:1(11Z)); CDP-DG(18:0/24:0); CL(15:1(11Z)/15:1(11Z)/18:0/24:0); Coenzyme A; Cytidine monophosphate; Cytidine triphosphate; Glycerol 3-phosphate; Glycerone phosphate; Hydrogen Ion; NADP; NADPH; PA(15:1(11Z)/15:1(11Z)); PG(15:1(11Z)/15:1(11Z)); PGP(15:1(11Z)/15:1(11Z)); Palmityl-CoA; Phosphate; Pyrophosphate; Water

Reactions and transport
1. Hydrogen Ion + Glycerone phosphate + NADPH => NADP + Glycerol 3-phosphate
2. (2E)-Hexadecenoyl-CoA + Glycerol 3-phosphate => Coenzyme A + 1-palmitoylglycerol 3-phosphate; catalyst: Glycerol-3-phosphate O-acyltransferase (GPT2, SCT1)
3. Palmityl-CoA + 1-palmitoylglycerol 3-phosphate => Coenzyme A + PA(15:1(11Z)/15:1(11Z)); catalyst: oleoyl-CoA: lysophosphatidate acyltransferase (LOA1, ALE1, TGL4, SLC1, TGL5)
4. Transport: PA(15:1(11Z)/15:1(11Z)) [Mitochondrial Outer Membrane] => PA(15:1(11Z)/15:1(11Z)) [Inner Membrane]; transporter: Ups1/Mdm35p heterodimer (UPS1, MDM35)
5. Transport: PA(15:1(11Z)/15:1(11Z)) [Endoplasmic Reticulum] => PA(15:1(11Z)/15:1(11Z)) [Mitochondrial Outer Membrane]; transporter: ERMES COMPLEX (MMM1, MDM12, MDM10, MDM34)
6. Cytidine triphosphate + PA(15:1(11Z)/15:1(11Z)) + Hydrogen Ion => CDP-DG(15:1(11Z)/15:1(11Z)) + Pyrophosphate; catalyst: Phosphatidate cytidylyltransferase (CDS1, TAM41); EC 2.7.7.41
7. CDP-DG(15:1(11Z)/15:1(11Z)) + Glycerol 3-phosphate => Cytidine monophosphate + Hydrogen Ion + PGP(15:1(11Z)/15:1(11Z)); catalyst: CDP-diacylglycerol--glycerol-3-phosphate 3-phosphatidyltransferase (PGS1); EC 2.7.8.5
8. Water + PGP(15:1(11Z)/15:1(11Z)) => PG(15:1(11Z)/15:1(11Z)) + Phosphate; catalyst: Phosphatidylglycerophosphatase GEP4, mitochondrial (GEP4); EC 3.1.3.27
9. PG(15:1(11Z)/15:1(11Z)) + CDP-DG(18:0/24:0) => Cytidine monophosphate + Hydrogen Ion + CL(15:1(11Z)/15:1(11Z)/18:0/24:0); catalyst: Cardiolipin synthase (CMP-forming) (CRD1); EC 2.7.8.41
10. CL(15:1(11Z)/15:1(11Z)/18:0/24:0) => CL(15:1(11Z)/15:1(11Z)/18:0/24:0) (the change is not specified)
11. CL(15:1(11Z)/15:1(11Z)/18:0/24:0) => 1-MLCL(0:0/16:0/16:0/16:0); catalyst: lipase Cldp1 (CENPK1137D_3078)
12. 1-MLCL(0:0/16:0/16:0/16:0) => 2-MLCL(16:0/16:0/16:0/0:0)
13. 2-MLCL(16:0/16:0/16:0/0:0) => 2-MLCL(16:0/16:0/16:0/0:0) (the change is not specified)
14. 2-MLCL(16:0/16:0/16:0/0:0) => CL(15:1(11Z)/15:1(11Z)/18:0/24:0); catalyst: transacylase Taz1p (CENPK1137D_1833)

Pathway: Cardiolipin Biosynthesis CL(15:1(11Z)/15:1(11Z)/18:0/24:0) (SMP0011022, PW011880)